blankName (saracardoso/Metabolic_Models): Transport reactions (part 8 of 23)
Organism: Homo sapiens
4034 reactions and 586 genes.

1052. MAR05983
   citrulline [extracellular] + valine [cytosol] => citrulline [cytosol] + valine [extracellular]
   Genes: SLC7A9 and SLC7A6 and SLC3A1
   Evidence: PMID 14770309, 14770310
   MetaNetX MNXR105977 Closed in the default model.

1053. MAR05891
   citrulline [cytosol] + Na+ [extracellular] + valine [extracellular] => citrulline [extracellular] + Na+ [cytosol] + valine [cytosol]
   Genes: SLC7A6
   Evidence: PMID 14770309, 14770310
   MetaNetX MNXR105887 Closed in the default model.

1054. MAR05984
   citrulline [extracellular] + threonine [cytosol] => citrulline [cytosol] + threonine [extracellular]
   Genes: SLC7A9 and SLC7A6 and SLC3A1
   Evidence: PMID 14770309, 14770310
   MetaNetX MNXR105978 Closed in the default model.

1055. MAR05896
   citrulline [cytosol] + Na+ [extracellular] + threonine [extracellular] => citrulline [extracellular] + Na+ [cytosol] + threonine [cytosol]
   Genes: SLC7A6
   Evidence: PMID 14770309, 14770310
   MetaNetX MNXR105892

1056. MAR05985
   citrulline [extracellular] + homoserine [cytosol] => citrulline [cytosol] + homoserine [extracellular]
   Genes: SLC7A9 and SLC7A6 and SLC3A1
   Evidence: PMID 14770309, 14770310
   MetaNetX MNXR105979 Closed in the default model.

1057. MAR05901
   citrulline [cytosol] + homoserine [extracellular] + Na+ [extracellular] => citrulline [extracellular] + homoserine [cytosol] + Na+ [cytosol]
   Genes: SLC7A6
   Evidence: PMID 14770309, 14770310
   MetaNetX MNXR105897 Closed in the default model.

1058. MAR05986
   citrulline [extracellular] + isoleucine [cytosol] => citrulline [cytosol] + isoleucine [extracellular]
   Genes: SLC7A9 and SLC7A6 and SLC3A1
   Evidence: PMID 14770309, 14770310
   MetaNetX MNXR105980 Closed in the default model.

1059. MAR05906
   citrulline [cytosol] + isoleucine [extracellular] + Na+ [extracellular] => citrulline [extracellular] + isoleucine [cytosol] + Na+ [cytosol]
   Genes: SLC7A6
   Evidence: PMID 14770309, 14770310
   MetaNetX MNXR105902 Closed in the default model.

1060. MAR05092
   isoleucine [cytosol] => isoleucine [extracellular]
   Genes: (SLC7A8 and SLC3A2) or SLC7A2 or SLC7A5 or SLC36A1 or SLC7A1 or SLC43A1 or SLC7A7 or SLC7A3 or SLC43A2
   Evidence: PMID 12930836, 16288981, 911815, 10049700, 10574970, 11389679, 11557028, 11564694, 12824232, 14574404
   MetaNetX MNXR100824 Closed in the default model.

1061. MAR05316
   isoleucine [extracellular] + Na+ [extracellular] => isoleucine [cytosol] + Na+ [cytosol]
   Genes: SLC6A15 or SLC6A19 or SLC6A14
   Evidence: PMID 12930836, 17322374
   MetaNetX MNXR100823 Closed in the default model.

1062. MAR05511
   isoleucine [cytosol] + serine [extracellular] <=> isoleucine [extracellular] + serine [cytosol]
   Genes: SLC7A5
   Evidence: PMID 14770309, 14770310
   MetaNetX MNXR105550

1063. MAR05522
   isoleucine [cytosol] + methionine [extracellular] <=> isoleucine [extracellular] + methionine [cytosol]
   Genes: SLC7A5
   Evidence: PMID 14770309, 14770310
   MetaNetX MNXR105560

1064. MAR05549
   isoleucine [cytosol] + tyrosine [extracellular] <=> isoleucine [extracellular] + tyrosine [cytosol]
   Genes: SLC7A5
   Evidence: PMID 14770309, 14770310
   MetaNetX MNXR105580

1065. MAR05562
   isoleucine [cytosol] + leucine [extracellular] <=> isoleucine [extracellular] + leucine [cytosol]
   Genes: SLC7A5
   Evidence: PMID 14770309, 14770310
   MetaNetX MNXR100817

1066. MAR05567
   isoleucine [cytosol] + proline [extracellular] <=> isoleucine [extracellular] + proline [cytosol]
   Genes: SLC7A5
   Evidence: PMID 14770309, 14770310
   MetaNetX MNXR105596

1067. MAR05574
   isoleucine [cytosol] + valine [extracellular] <=> isoleucine [extracellular] + valine [cytosol]
   Genes: SLC7A5
   Evidence: PMID 14770309, 14770310
   MetaNetX MNXR105603

1068. MAR05576
   isoleucine [cytosol] + threonine [extracellular] <=> isoleucine [extracellular] + threonine [cytosol]
   Genes: SLC7A5
   Evidence: PMID 14770309, 14770310
   MetaNetX MNXR105605

1069. MAR05815
   isoleucine [extracellular] + Na+ [extracellular] + serine [cytosol] => isoleucine [cytosol] + Na+ [cytosol] + serine [extracellular]
   Genes: SLC7A6
   Evidence: PMID 14770309, 14770310
   MetaNetX MNXR105812 Closed in the default model.

1070. MAR05532
   isoleucine [cytosol] + tryptophan [extracellular] => isoleucine [extracellular] + tryptophan [cytosol]
   Genes: SLC7A5 or ABCA1
   Evidence: PMID 14770309, 14770310
   MetaNetX MNXR105570 Closed in the default model.

1071. MAR05816
   isoleucine [extracellular] + methionine [cytosol] + Na+ [extracellular] => isoleucine [cytosol] + methionine [extracellular] + Na+ [cytosol]
   Genes: SLC7A6
   Evidence: PMID 14770309, 14770310
   MetaNetX MNXR105813 Closed in the default model.

1072. MAR05541
   isoleucine [cytosol] + phenylalanine [extracellular] => isoleucine [extracellular] + phenylalanine [cytosol]
   Genes: SLC7A5 or ABCA1
   Evidence: PMID 14770309, 14770310
   MetaNetX MNXR100819 Closed in the default model.

1073. MAR05817
   isoleucine [extracellular] + Na+ [extracellular] + tryptophan [cytosol] => isoleucine [cytosol] + Na+ [cytosol] + tryptophan [extracellular]
   Genes: SLC7A6
   Evidence: PMID 14770309, 14770310
   MetaNetX MNXR105814 Closed in the default model.

1074. MAR05646
   isoleucine [cytosol] + Na+ [extracellular] + serine [extracellular] => isoleucine [extracellular] + Na+ [cytosol] + serine [cytosol]
   Genes: SLC7A6 or SLC7A5
   Evidence: PMID 14770309, 14770310
   MetaNetX MNXR105658 Closed in the default model.

1075. MAR05818
   isoleucine [extracellular] + Na+ [extracellular] + phenylalanine [cytosol] => isoleucine [cytosol] + Na+ [cytosol] + phenylalanine [extracellular]
   Genes: SLC7A6
   Evidence: PMID 14770309, 14770310
   MetaNetX MNXR105815 Closed in the default model.

1076. MAR05661
   isoleucine [cytosol] + methionine [extracellular] + Na+ [extracellular] => isoleucine [extracellular] + methionine [cytosol] + Na+ [cytosol]
   Genes: SLC7A6 or SLC7A5
   Evidence: PMID 14770309, 14770310
   MetaNetX MNXR105673 Closed in the default model.

1077. MAR05819
   isoleucine [extracellular] + Na+ [extracellular] + tyrosine [cytosol] => isoleucine [cytosol] + Na+ [cytosol] + tyrosine [extracellular]
   Genes: SLC7A6
   Evidence: PMID 14770309, 14770310
   MetaNetX MNXR105816 Closed in the default model.

1078. MAR05676
   isoleucine [cytosol] + Na+ [extracellular] + tryptophan [extracellular] => isoleucine [extracellular] + Na+ [cytosol] + tryptophan [cytosol]
   Genes: SLC7A6 or SLC7A5
   Evidence: PMID 14770309, 14770310
   MetaNetX MNXR105688 Closed in the default model.

1079. MAR05821
   isoleucine [extracellular] + leucine [cytosol] + Na+ [extracellular] => isoleucine [cytosol] + leucine [extracellular] + Na+ [cytosol]
   Genes: SLC7A6
   Evidence: PMID 14770309, 14770310
   MetaNetX MNXR105818 Closed in the default model.

1080. MAR05691
   isoleucine [cytosol] + Na+ [extracellular] + phenylalanine [extracellular] => isoleucine [extracellular] + Na+ [cytosol] + phenylalanine [cytosol]
   Genes: SLC7A6
   Evidence: PMID 14770309, 14770310
   MetaNetX MNXR105703 Closed in the default model.

1081. MAR05822
   isoleucine [extracellular] + Na+ [extracellular] + proline [cytosol] => isoleucine [cytosol] + Na+ [cytosol] + proline [extracellular]
   Genes: SLC7A6
   Evidence: PMID 14770309, 14770310
   MetaNetX MNXR105819 Closed in the default model.

1082. MAR05706
   isoleucine [cytosol] + Na+ [extracellular] + tyrosine [extracellular] => isoleucine [extracellular] + Na+ [cytosol] + tyrosine [cytosol]
   Genes: SLC7A6
   Evidence: PMID 14770309, 14770310
   MetaNetX MNXR105718 Closed in the default model.

1083. MAR05824
   isoleucine [extracellular] + Na+ [extracellular] + valine [cytosol] => isoleucine [cytosol] + Na+ [cytosol] + valine [extracellular]
   Genes: SLC7A6
   Evidence: PMID 14770309, 14770310
   MetaNetX MNXR105821 Closed in the default model.

1084. MAR05736
   isoleucine [cytosol] + leucine [extracellular] + Na+ [extracellular] => isoleucine [extracellular] + leucine [cytosol] + Na+ [cytosol]
   Genes: SLC7A6
   Evidence: PMID 14770309, 14770310
   MetaNetX MNXR105743 Closed in the default model.

1085. MAR05825
   isoleucine [extracellular] + Na+ [extracellular] + threonine [cytosol] => isoleucine [cytosol] + Na+ [cytosol] + threonine [extracellular]
   Genes: SLC7A6
   Evidence: PMID 14770309, 14770310
   MetaNetX MNXR105822 Closed in the default model.

1086. MAR05751
   isoleucine [cytosol] + Na+ [extracellular] + proline [extracellular] => isoleucine [extracellular] + Na+ [cytosol] + proline [cytosol]
   Genes: SLC7A6
   Evidence: PMID 14770309, 14770310
   MetaNetX MNXR105758 Closed in the default model.

1087. MAR05826
   homoserine [cytosol] + isoleucine [extracellular] + Na+ [extracellular] => homoserine [extracellular] + isoleucine [cytosol] + Na+ [cytosol]
   Genes: SLC7A6
   Evidence: PMID 14770309, 14770310
   MetaNetX MNXR105823 Closed in the default model.

1088. MAR06379
   homoserine [extracellular] + Na+ [extracellular] => homoserine [cytosol] + Na+ [cytosol]
   Genes: SLC7A2 or SLC7A1 or SLC7A3
   Evidence: PMID 12845534, 10823827, 11452978, 15632147
   MetaNetX MNXR100677 Closed in the default model.

1089. MAR05921
   homoserine [cytosol] + lysine [extracellular] => homoserine [extracellular] + lysine [cytosol]
   Genes: SLC7A9 and SLC7A6 and SLC3A1
   Evidence: PMID 14770309, 14770310
   MetaNetX MNXR105917 Closed in the default model.

1090. MAR06383
   H+ [cytosol] + homoserine [extracellular] + Na+ [extracellular] => H+ [extracellular] + homoserine [cytosol] + Na+ [cytosol]
   Genes: SLC7A2 or SLC7A1 or SLC7A3
   Evidence: PMID 12845534
   MetaNetX MNXR100677 Closed in the default model.

1091. MAR05953
   homoserine [cytosol] + ornithine [extracellular] => homoserine [extracellular] + ornithine [cytosol]
   Genes: SLC7A9 and SLC7A6 and SLC3A1
   Evidence: PMID 14770309, 14770310
   MetaNetX MNXR105947 Closed in the default model.

1092. MAR05844
   Na+ [extracellular] + ornithine [cytosol] + serine [extracellular] => Na+ [cytosol] + ornithine [extracellular] + serine [cytosol]
   Genes: SLC7A6
   Evidence: PMID 14770309, 14770310
   MetaNetX MNXR105840 Closed in the default model.

1093. MAR05094
   ornithine [extracellular] => ornithine [cytosol]
   Genes: SLC7A2 or SLC38A4 or SLC7A1 or SLC7A3
   Evidence: PMID 14770310, 11004451, 15465786, 16082501, 17466261, 7718542, 10049700, 10072483, 10391915, 10574970, 11311135, 11389679, 11557028, 11564694, 11742812, 11827462, 12117417, 12824232, 14574404, 7690540, 9751058, 9759917, 12883891, 16288981, 1904693, 4424190, 6432599, 9868191 Closed in the default model.

1094. MAR05849
   methionine [extracellular] + Na+ [extracellular] + ornithine [cytosol] => methionine [cytosol] + Na+ [cytosol] + ornithine [extracellular]
   Genes: SLC7A6
   Evidence: PMID 14770309, 14770310
   MetaNetX MNXR105845 Closed in the default model.

1095. MAR05519
   methionine [cytosol] + valine [extracellular] <=> methionine [extracellular] + valine [cytosol]
   Genes: SLC7A5
   Evidence: PMID 14770309, 14770310
   MetaNetX MNXR105557

1096. MAR05520
   methionine [cytosol] + threonine [extracellular] <=> methionine [extracellular] + threonine [cytosol]
   Genes: SLC7A5
   Evidence: PMID 14770309, 14770310
   MetaNetX MNXR105558

1097. MAR05650
   methionine [extracellular] + Na+ [extracellular] + serine [cytosol] => methionine [cytosol] + Na+ [cytosol] + serine [extracellular]
   Genes: SLC7A6 or SLC7A5
   Evidence: PMID 14770309, 14770310
   MetaNetX MNXR105662 Closed in the default model.

1098. MAR05635
   methionine [cytosol] + Na+ [extracellular] + serine [extracellular] => methionine [extracellular] + Na+ [cytosol] + serine [cytosol]
   Genes: SLC7A6 or SLC7A5
   Evidence: PMID 14770309, 14770310
   MetaNetX MNXR105650 Closed in the default model.

1099. MAR05651
   methionine [extracellular] + Na+ [extracellular] + tryptophan [cytosol] => methionine [cytosol] + Na+ [cytosol] + tryptophan [extracellular]
   Genes: SLC7A6 or SLC7A5
   Evidence: PMID 14770309, 14770310
   MetaNetX MNXR105663 Closed in the default model.

1100. MAR05666
   methionine [cytosol] + Na+ [extracellular] + tryptophan [extracellular] => methionine [extracellular] + Na+ [cytosol] + tryptophan [cytosol]
   Genes: SLC7A6 or SLC7A5
   Evidence: PMID 14770309, 14770310
   MetaNetX MNXR105678 Closed in the default model.

1101. MAR05652
   methionine [extracellular] + Na+ [extracellular] + phenylalanine [cytosol] => methionine [cytosol] + Na+ [cytosol] + phenylalanine [extracellular]
   Genes: SLC7A6 or SLC7A5
   Evidence: PMID 14770309, 14770310
   MetaNetX MNXR105664 Closed in the default model.

1102. MAR05681
   methionine [cytosol] + Na+ [extracellular] + phenylalanine [extracellular] => methionine [extracellular] + Na+ [cytosol] + phenylalanine [cytosol]
   Genes: SLC7A6
   Evidence: PMID 14770309, 14770310
   MetaNetX MNXR105693 Closed in the default model.

1103. MAR05653
   methionine [extracellular] + Na+ [extracellular] + tyrosine [cytosol] => methionine [cytosol] + Na+ [cytosol] + tyrosine [extracellular]
   Genes: SLC7A6 or SLC7A5
   Evidence: PMID 14770309, 14770310
   MetaNetX MNXR105665 Closed in the default model.

1104. MAR05696
   methionine [cytosol] + Na+ [extracellular] + tyrosine [extracellular] => methionine [extracellular] + Na+ [cytosol] + tyrosine [cytosol]
   Genes: SLC7A6
   Evidence: PMID 14770309, 14770310
   MetaNetX MNXR105708 Closed in the default model.

1105. MAR05655
   leucine [cytosol] + methionine [extracellular] + Na+ [extracellular] => leucine [extracellular] + methionine [cytosol] + Na+ [cytosol]
   Genes: SLC7A6 or SLC7A5
   Evidence: PMID 14770309, 14770310
   MetaNetX MNXR105667 Closed in the default model.

1106. MAR05725
   leucine [extracellular] + Na+ [extracellular] + serine [cytosol] => leucine [cytosol] + Na+ [cytosol] + serine [extracellular]
   Genes: SLC7A6
   Evidence: PMID 14770309, 14770310
   MetaNetX MNXR105732 Closed in the default model.

1107. MAR05535
   leucine [cytosol] + phenylalanine [extracellular] => leucine [extracellular] + phenylalanine [cytosol]
   Genes: SLC7A5 or ABCA1
   Evidence: PMID 14770309, 14770310
   MetaNetX MNXR101052 Closed in the default model.

1108. MAR05726
   leucine [extracellular] + methionine [cytosol] + Na+ [extracellular] => leucine [cytosol] + methionine [extracellular] + Na+ [cytosol]
   Genes: SLC7A6
   Evidence: PMID 14770309, 14770310
   MetaNetX MNXR105733 Closed in the default model.

1109. MAR05640
   leucine [cytosol] + Na+ [extracellular] + serine [extracellular] => leucine [extracellular] + Na+ [cytosol] + serine [cytosol]
   Genes: SLC7A6 or SLC7A5
   Evidence: PMID 14770309, 14770310
   MetaNetX MNXR105654 Closed in the default model.

1110. MAR05727
   leucine [extracellular] + Na+ [extracellular] + tryptophan [cytosol] => leucine [cytosol] + Na+ [cytosol] + tryptophan [extracellular]
   Genes: SLC7A6
   Evidence: PMID 14770309, 14770310
   MetaNetX MNXR105734 Closed in the default model.

1111. MAR05670
   leucine [cytosol] + Na+ [extracellular] + tryptophan [extracellular] => leucine [extracellular] + Na+ [cytosol] + tryptophan [cytosol]
   Genes: SLC7A6 or SLC7A5
   Evidence: PMID 14770309, 14770310
   MetaNetX MNXR105682 Closed in the default model.

1112. MAR05728
   leucine [extracellular] + Na+ [extracellular] + phenylalanine [cytosol] => leucine [cytosol] + Na+ [cytosol] + phenylalanine [extracellular]
   Genes: SLC7A6
   Evidence: PMID 14770309, 14770310
   MetaNetX MNXR105735 Closed in the default model.

1113. MAR05685
   leucine [cytosol] + Na+ [extracellular] + phenylalanine [extracellular] => leucine [extracellular] + Na+ [cytosol] + phenylalanine [cytosol]
   Genes: SLC7A6
   Evidence: PMID 14770309, 14770310
   MetaNetX MNXR105697 Closed in the default model.

1114. MAR05729
   leucine [extracellular] + Na+ [extracellular] + tyrosine [cytosol] => leucine [cytosol] + Na+ [cytosol] + tyrosine [extracellular]
   Genes: SLC7A6
   Evidence: PMID 14770309, 14770310
   MetaNetX MNXR105736 Closed in the default model.

1115. MAR05700
   leucine [cytosol] + Na+ [extracellular] + tyrosine [extracellular] => leucine [extracellular] + Na+ [cytosol] + tyrosine [cytosol]
   Genes: SLC7A6
   Evidence: PMID 14770309, 14770310
   MetaNetX MNXR105712 Closed in the default model.

1116. MAR05731
   leucine [extracellular] + Na+ [extracellular] + proline [cytosol] => leucine [cytosol] + Na+ [cytosol] + proline [extracellular]
   Genes: SLC7A6
   Evidence: PMID 14770309, 14770310
   MetaNetX MNXR105738 Closed in the default model.

1117. MAR05746
   leucine [cytosol] + Na+ [extracellular] + proline [extracellular] => leucine [extracellular] + Na+ [cytosol] + proline [cytosol]
   Genes: SLC7A6
   Evidence: PMID 14770309, 14770310
   MetaNetX MNXR105753 Closed in the default model.

1118. MAR05733
   leucine [extracellular] + Na+ [extracellular] + valine [cytosol] => leucine [cytosol] + Na+ [cytosol] + valine [extracellular]
   Genes: SLC7A6
   Evidence: PMID 14770309, 14770310
   MetaNetX MNXR105740 Closed in the default model.

1119. MAR05776
   leucine [cytosol] + Na+ [extracellular] + valine [extracellular] => leucine [extracellular] + Na+ [cytosol] + valine [cytosol]
   Genes: SLC7A6
   Evidence: PMID 14770309, 14770310
   MetaNetX MNXR105778 Closed in the default model.

1120. MAR05734
   leucine [extracellular] + Na+ [extracellular] + threonine [cytosol] => leucine [cytosol] + Na+ [cytosol] + threonine [extracellular]
   Genes: SLC7A6
   Evidence: PMID 14770309, 14770310
   MetaNetX MNXR105741 Closed in the default model.

1121. MAR05791
   leucine [cytosol] + Na+ [extracellular] + threonine [extracellular] => leucine [extracellular] + Na+ [cytosol] + threonine [cytosol]
   Genes: SLC7A6
   Evidence: PMID 14770309, 14770310
   MetaNetX MNXR105789 Closed in the default model.

1122. MAR05872
   leucine [extracellular] + lysine [cytosol] + Na+ [extracellular] => leucine [cytosol] + lysine [extracellular] + Na+ [cytosol]
   Genes: SLC7A6
   Evidence: PMID 14770309, 14770310
   MetaNetX MNXR105868 Closed in the default model.

1123. MAR05916
   leucine [cytosol] + lysine [extracellular] => leucine [extracellular] + lysine [cytosol]
   Genes: SLC7A9 and SLC7A6 and SLC3A1
   Evidence: PMID 14770309, 14770310
   MetaNetX MNXR105912 Closed in the default model.

1124. MAR05874
   leucine [extracellular] + Na+ [extracellular] + ornithine [cytosol] => leucine [cytosol] + Na+ [cytosol] + ornithine [extracellular]
   Genes: SLC7A6
   Evidence: PMID 14770309, 14770310
   MetaNetX MNXR105870 Closed in the default model.

1125. MAR05948
   leucine [cytosol] + ornithine [extracellular] => leucine [extracellular] + ornithine [cytosol]
   Genes: SLC7A9 and SLC7A6 and SLC3A1
   Evidence: PMID 14770309, 14770310 Closed in the default model.

1126. MAR09595
   chloride [extracellular] + leucine [extracellular] + 2 Na+ [extracellular] => chloride [cytosol] + leucine [cytosol] + 2 Na+ [cytosol]
   Genes: SLC6A9 or SLC6A14 Closed in the default model.

1127. MAR05109
   leucine [cytosol] + H+ [inner mitochondria] => H+ [mitochondria] + leucine [mitochondria]
   MetaNetX MNXR101057 Closed in the default model.

1128. Transport of L-Leucine, Mitochondrial (MAR01480), EC 1.1.1.28
   leucine [cytosol] => leucine [mitochondria]
   Evidence: PMID 11004451
   MetaNetX MNXR101057 Closed in the default model.

1129. Transport of 3, 4-Dihydroxy-L-Phenylalanine by Lat1 in Association with 4F2Hc, Across the Apical Surface of the Membranes (MAR06859)
   L-dopa [extracellular] + leucine [cytosol] => L-dopa [cytosol] + leucine [extracellular]
   Genes: SLC7A5 and SLC3A2
   Evidence: PMID 19035290, 12634921, 11901210
   MetaNetX MNXR94837

1130. MAR08081
   L-dopa [cytosol] <=> L-dopa [extracellular]
   Genes: SLC16A10
   MetaNetX MNXR94838

1131. Transport of Leucine by Y+Lat1 Or Y+Lat2 with Symporter of H (MAR07151)
   arginine [cytosol] + H+ [extracellular] + leucine [extracellular] => arginine [extracellular] + H+ [cytosol] + leucine [cytosol]
   Genes: (SLC7A6 and SLC3A2) or (SLC7A7 and SLC3A2)
   Evidence: PMID 11546643, 18195088
   MetaNetX MNXR101059

1132. Transport of L-Cystine in Exchange of L-Leucine by B0, +At Transporter (MAR06892)
   cystine [extracellular] + leucine [cytosol] => cystine [cytosol] + leucine [extracellular]
   Genes: SLC7A9 and SLC3A1
   Evidence: PMID 10958334, 19184091, 18195088, 11546643
   MetaNetX MNXR97016 Closed in the default model.

1133. Transport of L-Kynurenine (MAR09403), EC 5.1.3.1
   leucine [cytosol] + kynurenine [extracellular] <=> kynurenine [cytosol] + leucine [extracellular]
   Genes: SLC43A1

1134. Leucine Transport by B0At3 (MAR09892)
   chloride [extracellular] + leucine [extracellular] + Na+ [extracellular] => chloride [cytosol] + leucine [cytosol] + Na+ [cytosol]
   Genes: CLTRN and SLC6A18 Closed in the default model.

1135. Hydrolysis of Leucylleucine (MAR07149)
   H2O + Leucylleucine <=> 2 leucine  (cytosol)
   Genes: LAP3
   Evidence: PMID 1908238, 1931152
   MetaNetX MNXR101050

1136. Transport of Methyl-Histidine by System L Transport (Lat1) (MAR09974), EC 3.1.1.4
   leucine [cytosol] + 3-Methylhistidine [extracellular] => leucine [extracellular] + 3-Methylhistidine [cytosol]
   Evidence: PMID 2506342 Closed in the default model.

1137. Transport of 3-O-Methyldopa (MAR10162)
   leucine [cytosol] + 3-O-methyldopa [extracellular] <=> 3-O-methyldopa [cytosol] + leucine [extracellular]
   Evidence: PMID 2095572

1138. Transport of 3-Methoxy-Tyrosine into Mitochondrial (MAR11469)
   3-O-methyldopa [cytosol] => 3-O-methyldopa [mitochondria] Closed in the default model.

1139. Transport of Methyl-Histidine by System N Transport (MAR09973), EC 3.1.1.4
   Na+ [cytosol] + 3-Methylhistidine [cytosol] => Na+ [extracellular] + 3-Methylhistidine [extracellular]
   Evidence: PMID 2506342 Closed in the default model.

1140. Transport of Methyl-Histidine by System L Transport (Lat2) (MAR09975), EC 3.1.1.4
   phenylalanine [cytosol] + 3-Methylhistidine [extracellular] <=> phenylalanine [extracellular] + 3-Methylhistidine [cytosol]
   Evidence: PMID 2506342

1141. MAR05319
   Na+ [extracellular] + phenylalanine [extracellular] => Na+ [cytosol] + phenylalanine [cytosol]
   Genes: SLC7A2 or SLC38A1 or SLC38A2 or SLC38A4 or SLC7A1 or SLC7A3 or SLC6A19 or SLC6A14
   MetaNetX MNXR102636 Closed in the default model.

1142. MAR05082
   phenylalanine [cytosol] => phenylalanine [extracellular]
   Genes: (SLC7A8 and SLC3A2) or SLC7A2 or SLC7A5 or SLC16A10 or SLC36A1 or SLC7A1 or SLC43A1 or SLC7A7 or SLC7A3 or SLC43A2
   Evidence: PMID 12930836, 16288981, 911815, 10049700, 10574970, 11389679, 11557028, 11564694, 12824232, 14574404
   MetaNetX MNXR102637 Closed in the default model.

1143. MAR05502
   phenylalanine [cytosol] + serine [extracellular] <=> phenylalanine [extracellular] + serine [cytosol]
   Genes: SLC7A5
   Evidence: PMID 14770309, 14770310
   MetaNetX MNXR105541

1144. MAR05523
   phenylalanine [cytosol] + tryptophan [extracellular] <=> phenylalanine [extracellular] + tryptophan [cytosol]
   Genes: SLC7A5
   Evidence: PMID 14770309, 14770310
   MetaNetX MNXR105561

1145. MAR05680
   Na+ [extracellular] + phenylalanine [extracellular] + serine [cytosol] => Na+ [cytosol] + phenylalanine [cytosol] + serine [extracellular]
   Genes: SLC7A6
   Evidence: PMID 14770309, 14770310
   MetaNetX MNXR105692 Closed in the default model.

1146. MAR05533
   phenylalanine [cytosol] + tyrosine [extracellular] => phenylalanine [extracellular] + tyrosine [cytosol]
   Genes: SLC7A5 or ABCA1
   Evidence: PMID 14770309, 14770310
   MetaNetX MNXR104997 Closed in the default model.

1147. MAR05682
   Na+ [extracellular] + phenylalanine [extracellular] + tryptophan [cytosol] => Na+ [cytosol] + phenylalanine [cytosol] + tryptophan [extracellular]
   Genes: SLC7A6
   Evidence: PMID 14770309, 14770310
   MetaNetX MNXR105694 Closed in the default model.

1148. MAR05536
   phenylalanine [cytosol] + proline [extracellular] => phenylalanine [extracellular] + proline [cytosol]
   Genes: SLC7A5 or ABCA1
   Evidence: PMID 14770309, 14770310
   MetaNetX MNXR105571 Closed in the default model.

1149. MAR05683
   Na+ [extracellular] + phenylalanine [extracellular] + tyrosine [cytosol] => Na+ [cytosol] + phenylalanine [cytosol] + tyrosine [extracellular]
   Genes: SLC7A6
   Evidence: PMID 14770309, 14770310
   MetaNetX MNXR105695 Closed in the default model.

1150. MAR05538
   phenylalanine [cytosol] + valine [extracellular] => phenylalanine [extracellular] + valine [cytosol]
   Genes: SLC7A5 or ABCA1
   Evidence: PMID 14770309, 14770310
   MetaNetX MNXR105185 Closed in the default model.

1151. MAR05686
   Na+ [extracellular] + phenylalanine [extracellular] + proline [cytosol] => Na+ [cytosol] + phenylalanine [cytosol] + proline [extracellular]
   Genes: SLC7A6
   Evidence: PMID 14770309, 14770310
   MetaNetX MNXR105698 Closed in the default model.

1152. MAR05539
   phenylalanine [cytosol] + threonine [extracellular] => phenylalanine [extracellular] + threonine [cytosol]
   Genes: SLC7A5 or ABCA1
   Evidence: PMID 14770309, 14770310
   MetaNetX MNXR104844 Closed in the default model.

1153. MAR05688
   Na+ [extracellular] + phenylalanine [extracellular] + valine [cytosol] => Na+ [cytosol] + phenylalanine [cytosol] + valine [extracellular]
   Genes: SLC7A6
   Evidence: PMID 14770309, 14770310
   MetaNetX MNXR105700 Closed in the default model.

1154. MAR05637
   Na+ [extracellular] + phenylalanine [cytosol] + serine [extracellular] => Na+ [cytosol] + phenylalanine [extracellular] + serine [cytosol]
   Genes: SLC7A6 or SLC7A5
   Evidence: PMID 14770309, 14770310
   MetaNetX MNXR105652 Closed in the default model.

1155. MAR05689
   Na+ [extracellular] + phenylalanine [extracellular] + threonine [cytosol] => Na+ [cytosol] + phenylalanine [cytosol] + threonine [extracellular]
   Genes: SLC7A6
   Evidence: PMID 14770309, 14770310
   MetaNetX MNXR105701 Closed in the default model.

1156. MAR05667
   Na+ [extracellular] + phenylalanine [cytosol] + tryptophan [extracellular] => Na+ [cytosol] + phenylalanine [extracellular] + tryptophan [cytosol]
   Genes: SLC7A6 or SLC7A5
   Evidence: PMID 14770309, 14770310
   MetaNetX MNXR105679 Closed in the default model.

1157. MAR05857
   lysine [cytosol] + Na+ [extracellular] + phenylalanine [extracellular] => lysine [extracellular] + Na+ [cytosol] + phenylalanine [cytosol]
   Genes: SLC7A6
   Evidence: PMID 14770309, 14770310
   MetaNetX MNXR105853 Closed in the default model.

1158. MAR05071
   lysine [extracellular] => lysine [cytosol]
   Genes: SLC7A2 or SLC38A4 or SLC7A1 or SLC7A3
   Evidence: PMID 17466261, 7718542, 10049700, 10072483, 10391915, 10574970, 11004451, 11311135, 11389679, 11557028, 11564694, 11742812, 11827462, 12117417, 12824232, 14574404, 14770310, 7690540, 9751058, 9759917, 12883891, 16288981, 1904693, 4424190, 6432599, 9868191, 15465786, 16082501
   MetaNetX MNXR101269 Closed in the default model.

1159. MAR05579
   lysine [cytosol] + ornithine [extracellular] => lysine [extracellular] + ornithine [cytosol]
   Genes: SLC7A6 or SLC7A5
   Evidence: PMID 14770309, 14770310
   MetaNetX MNXR105607 Closed in the default model.

1160. MAR05910
   lysine [extracellular] + serine [cytosol] => lysine [cytosol] + serine [extracellular]
   Genes: SLC7A9 and SLC7A6 and SLC3A1
   Evidence: PMID 14770309, 14770310
   MetaNetX MNXR105906 Closed in the default model.

1161. MAR05842
   lysine [cytosol] + Na+ [extracellular] + serine [extracellular] => lysine [extracellular] + Na+ [cytosol] + serine [cytosol]
   Genes: SLC7A6 or SLC3A1 or SLC7A7
   Evidence: PMID 14770309, 14770310
   MetaNetX MNXR104345 Closed in the default model.

1162. MAR05911
   lysine [extracellular] + methionine [cytosol] => lysine [cytosol] + methionine [extracellular]
   Genes: SLC7A9 and SLC7A6 and SLC3A1
   Evidence: PMID 14770309, 14770310
   MetaNetX MNXR105907 Closed in the default model.

1163. MAR05847
   lysine [cytosol] + methionine [extracellular] + Na+ [extracellular] => lysine [extracellular] + methionine [cytosol] + Na+ [cytosol]
   Genes: SLC7A6
   Evidence: PMID 14770309, 14770310
   MetaNetX MNXR105843 Closed in the default model.

1164. MAR05912
   lysine [extracellular] + tryptophan [cytosol] => lysine [cytosol] + tryptophan [extracellular]
   Genes: SLC7A9 and SLC7A6 and SLC3A1
   Evidence: PMID 14770309, 14770310
   MetaNetX MNXR105908 Closed in the default model.

1165. MAR05852
   lysine [cytosol] + Na+ [extracellular] + tryptophan [extracellular] => lysine [extracellular] + Na+ [cytosol] + tryptophan [cytosol]
   Genes: SLC7A6
   Evidence: PMID 14770309, 14770310
   MetaNetX MNXR105848 Closed in the default model.

1166. MAR05913
   lysine [extracellular] + phenylalanine [cytosol] => lysine [cytosol] + phenylalanine [extracellular]
   Genes: SLC7A9 and SLC7A6 and SLC3A1
   Evidence: PMID 14770309, 14770310
   MetaNetX MNXR105909 Closed in the default model.

1167. MAR05862
   lysine [cytosol] + Na+ [extracellular] + tyrosine [extracellular] => lysine [extracellular] + Na+ [cytosol] + tyrosine [cytosol]
   Genes: SLC7A6
   Evidence: PMID 14770309, 14770310
   MetaNetX MNXR105858 Closed in the default model.

1168. MAR05914
   lysine [extracellular] + tyrosine [cytosol] => lysine [cytosol] + tyrosine [extracellular]
   Genes: SLC7A9 and SLC7A6 and SLC3A1
   Evidence: PMID 14770309, 14770310
   MetaNetX MNXR105910 Closed in the default model.

1169. MAR05877
   lysine [cytosol] + Na+ [extracellular] + proline [extracellular] => lysine [extracellular] + Na+ [cytosol] + proline [cytosol]
   Genes: SLC7A6
   Evidence: PMID 14770309, 14770310
   MetaNetX MNXR105873 Closed in the default model.

1170. MAR05917
   lysine [extracellular] + proline [cytosol] => lysine [cytosol] + proline [extracellular]
   Genes: SLC7A9 and SLC7A6 and SLC3A1
   Evidence: PMID 14770309, 14770310
   MetaNetX MNXR105913 Closed in the default model.

1171. MAR05887
   lysine [cytosol] + Na+ [extracellular] + valine [extracellular] => lysine [extracellular] + Na+ [cytosol] + valine [cytosol]
   Genes: SLC7A6
   Evidence: PMID 14770309, 14770310
   MetaNetX MNXR105883 Closed in the default model.

1172. MAR05919
   lysine [extracellular] + valine [cytosol] => lysine [cytosol] + valine [extracellular]
   Genes: SLC7A9 and SLC7A6 and SLC3A1
   Evidence: PMID 14770309, 14770310
   MetaNetX MNXR105915 Closed in the default model.

1173. MAR05892
   lysine [cytosol] + Na+ [extracellular] + threonine [extracellular] => lysine [extracellular] + Na+ [cytosol] + threonine [cytosol]
   Genes: SLC7A6
   Evidence: PMID 14770309, 14770310
   MetaNetX MNXR105888 Closed in the default model.

1174. MAR05920
   lysine [extracellular] + threonine [cytosol] => lysine [cytosol] + threonine [extracellular]
   Genes: SLC7A9 and SLC7A6 and SLC3A1
   Evidence: PMID 14770309, 14770310
   MetaNetX MNXR105916 Closed in the default model.

1175. MAR05902
   isoleucine [extracellular] + lysine [cytosol] + Na+ [extracellular] => isoleucine [cytosol] + lysine [extracellular] + Na+ [cytosol]
   Genes: SLC7A6
   Evidence: PMID 14770309, 14770310
   MetaNetX MNXR105898 Closed in the default model.

1176. MAR05781
   isoleucine [cytosol] + Na+ [extracellular] + valine [extracellular] => isoleucine [extracellular] + Na+ [cytosol] + valine [cytosol]
   Genes: SLC7A6
   Evidence: PMID 14770309, 14770310
   MetaNetX MNXR105783 Closed in the default model.

1177. MAR05904
   isoleucine [extracellular] + Na+ [extracellular] + ornithine [cytosol] => isoleucine [cytosol] + Na+ [cytosol] + ornithine [extracellular]
   Genes: SLC7A6
   Evidence: PMID 14770309, 14770310
   MetaNetX MNXR105900 Closed in the default model.

1178. MAR05796
   isoleucine [cytosol] + Na+ [extracellular] + threonine [extracellular] => isoleucine [extracellular] + Na+ [cytosol] + threonine [cytosol]
   Genes: SLC7A6
   Evidence: PMID 14770309, 14770310
   MetaNetX MNXR105793 Closed in the default model.

1179. MAR09594
   chloride [extracellular] + isoleucine [extracellular] + 2 Na+ [extracellular] => chloride [cytosol] + isoleucine [cytosol] + 2 Na+ [cytosol]
   Genes: SLC6A9 or SLC6A14 Closed in the default model.

1180. MAR05922
   isoleucine [cytosol] + lysine [extracellular] => isoleucine [extracellular] + lysine [cytosol]
   Genes: SLC7A9 and SLC7A6 and SLC3A1
   Evidence: PMID 14770309, 14770310
   MetaNetX MNXR105918

1181. Iso-Leucine Transport by B0At3 (MAR09891)
   chloride [extracellular] + isoleucine [extracellular] + Na+ [extracellular] => chloride [cytosol] + isoleucine [cytosol] + Na+ [cytosol]
   Genes: CLTRN and SLC6A18 Closed in the default model.

1182. MAR05954
   isoleucine [cytosol] + ornithine [extracellular] => isoleucine [extracellular] + ornithine [cytosol]
   Genes: SLC7A9 and SLC7A6 and SLC3A1
   Evidence: PMID 14770309, 14770310
   MetaNetX MNXR105948 Closed in the default model.

1183. MAR05854
   Na+ [extracellular] + ornithine [cytosol] + tryptophan [extracellular] => Na+ [cytosol] + ornithine [extracellular] + tryptophan [cytosol]
   Genes: SLC7A6
   Evidence: PMID 14770309, 14770310
   MetaNetX MNXR105850 Closed in the default model.

1184. MAR05942
   ornithine [extracellular] + serine [cytosol] => ornithine [cytosol] + serine [extracellular]
   Genes: SLC7A9 and SLC7A6 and SLC3A1
   Evidence: PMID 14770309, 14770310
   MetaNetX MNXR105937 Closed in the default model.

1185. MAR05859
   Na+ [extracellular] + ornithine [cytosol] + phenylalanine [extracellular] => Na+ [cytosol] + ornithine [extracellular] + phenylalanine [cytosol]
   Genes: SLC7A6
   Evidence: PMID 14770309, 14770310
   MetaNetX MNXR105855 Closed in the default model.

1186. MAR05943
   methionine [cytosol] + ornithine [extracellular] => methionine [extracellular] + ornithine [cytosol]
   Genes: SLC7A9 and SLC7A6 and SLC3A1
   Evidence: PMID 14770309, 14770310
   MetaNetX MNXR105938 Closed in the default model.

1187. MAR05656
   methionine [extracellular] + Na+ [extracellular] + proline [cytosol] => methionine [cytosol] + Na+ [cytosol] + proline [extracellular]
   Genes: SLC7A6 or SLC7A5
   Evidence: PMID 14770309, 14770310
   MetaNetX MNXR105668 Closed in the default model.

1188. MAR05741
   methionine [cytosol] + Na+ [extracellular] + proline [extracellular] => methionine [extracellular] + Na+ [cytosol] + proline [cytosol]
   Genes: SLC7A6
   Evidence: PMID 14770309, 14770310
   MetaNetX MNXR105748 Closed in the default model.

1189. MAR05658
   methionine [extracellular] + Na+ [extracellular] + valine [cytosol] => methionine [cytosol] + Na+ [cytosol] + valine [extracellular]
   Genes: SLC7A6 or SLC7A5
   Evidence: PMID 14770309, 14770310
   MetaNetX MNXR105670 Closed in the default model.

1190. MAR05771
   methionine [cytosol] + Na+ [extracellular] + valine [extracellular] => methionine [extracellular] + Na+ [cytosol] + valine [cytosol]
   Genes: SLC7A6
   Evidence: PMID 14770309, 14770310
   MetaNetX MNXR105773 Closed in the default model.

1191. MAR05659
   methionine [extracellular] + Na+ [extracellular] + threonine [cytosol] => methionine [cytosol] + Na+ [cytosol] + threonine [extracellular]
   Genes: SLC7A6 or SLC7A5
   Evidence: PMID 14770309, 14770310
   MetaNetX MNXR105671 Closed in the default model.

1192. MAR05786
   methionine [cytosol] + Na+ [extracellular] + threonine [extracellular] => methionine [extracellular] + Na+ [cytosol] + threonine [cytosol]
   Genes: SLC7A6
   Evidence: PMID 14770309, 14770310
   MetaNetX MNXR105785 Closed in the default model.

1193. MAR09597
   chloride [extracellular] + methionine [extracellular] + 2 Na+ [extracellular] => chloride [cytosol] + methionine [cytosol] + 2 Na+ [cytosol]
   Genes: SLC6A9 or SLC6A14 Closed in the default model.

1194. MAR05112
   methionine [cytosol] => methionine [mitochondria]
   Evidence: PMID 911815, 12930836, 16288981
   MetaNetX MNXR101493 Closed in the default model.

1195. Transport of Methionine by Y+Lat1 Or Y+Lat2 with Symporter of H (MAR07153)
   arginine [cytosol] + H+ [extracellular] + methionine [extracellular] => arginine [extracellular] + H+ [cytosol] + methionine [cytosol]
   Genes: (SLC7A6 and SLC3A2) or (SLC7A7 and SLC3A2)
   Evidence: PMID 11546643, 18195088
   MetaNetX MNXR101494

1196. Methionine Transport by B0At3 (MAR09895)
   chloride [extracellular] + methionine [extracellular] + Na+ [extracellular] => chloride [cytosol] + methionine [cytosol] + Na+ [cytosol]
   Genes: CLTRN and SLC6A18 Closed in the default model.

1197. MAR05509
   serine [cytosol] + threonine [extracellular] <=> serine [extracellular] + threonine [cytosol]
   Genes: SLC7A5
   Evidence: PMID 14770309, 14770310
   MetaNetX MNXR105548

1198. MAR05079
   serine [extracellular] => serine [cytosol]
   Genes: (SLC7A8 and SLC3A2) or SLC7A2 or SLC7A5 or SLC36A1 or SLC7A10 or SLC7A1 or SLC43A1 or SLC7A7 or SLC7A3 or SLC43A2
   Evidence: PMID 12930836, 16288981, 911815, 10049700, 10574970, 11389679, 11557028, 11564694, 12824232, 14574404
   MetaNetX MNXR104354 Closed in the default model.

1199. MAR05501
   serine [cytosol] + tryptophan [extracellular] <=> serine [extracellular] + tryptophan [cytosol]
   Genes: SLC7A5
   Evidence: PMID 14770309, 14770310
   MetaNetX MNXR105540